Glutathione metabolism in an organism or community that the file does not name
Subsystem of Model Exported from COBRA Toolbox (emilpaulitz/PCM), a genome-scale metabolic model of an organism or community that the file does not name. It holds 8 reactions and 7 genes.

- NADP+ + Isocitrate ⇌ NADPH + CO2, carbon dioxide + alpha-Ketoglutarate, 2-Oxoglutarate in the chloroplast. Isocitrate:NADP+ oxidoreductase (decarboxylating) (EC 1.1.1.42), no gene assigned. KEGG R00267; MetaNetX MNXR191121.
- NADPH + H+, proton + Glutathione disulfide → NADP+ + 2 Glutathione in the chloroplast. glutathione:NADP+ oxidoreductase (EC 1.8.1.7), encoded by ATSah_0_3G49890. Rhea 11740, 11741; KEGG R00115; MetaNetX MNXR100098.
- Hydrogen peroxide + 2 Glutathione → 2 H2O, water + Glutathione disulfide in the chloroplast. glutathione:hydrogen-peroxide oxidoreductase (EC 1.11.1.9), encoded by At4g31870. Rhea 16833, 16834; KEGG R00274; MetaNetX MNXR100446. Imported from aragem model, gpr from Uniprot
- H2O, water + Cys-Gly → Glycine + Cysteine in the chloroplast. L-cysteinylglycine dipeptidase (EC 3.4.11.1, 3.4.11.2, 3.4.11.23, 3.4.13.-), encoded by At4g30910 or At4g30920. Rhea 28783, 28784; KEGG R00899; MetaNetX MNXR95828. Imported from aragem model, gpr from Uniprot
- Adenosine 5-triphosphate + Glycine + gamma-L-Glutamyl-L-cysteine → Adenosine 5-diphosphate + Orthophosphate + Glutathione + 2 H+, proton in the chloroplast. gamma-L-glutamyl-L-cysteine:glycine ligase (ADP-forming) (EC 6.3.2.3), encoded by At5g27380. Rhea 13557, 13558; KEGG R00497; MetaNetX MNXR100450. Imported from aragem model, gpr from Uniprot
- 2 Glutathione + Dehydroascorbate → Ascorbate + Glutathione disulfide in the chloroplast. glutathione:dehydroascorbate oxidoreductase (EC 1.8.5.1), encoded by At5g16710. KEGG R01108; MetaNetX MNXR191861. Imported from aragem model, gpr from Uniprot
- H2O, water + Glutathione → Glutamate + Cys-Gly in the chloroplast. glutathione gamma-glutamylaminopeptidase (EC 3.4.19.13), no gene assigned. Rhea 28807, 28808; KEGG R00494; MetaNetX MNXR100136. Evidence and GPR from Uniprot or BRENDA
- Adenosine 5-triphosphate + Glutamate + Cysteine → Adenosine 5-diphosphate + Orthophosphate + gamma-L-Glutamyl-L-cysteine in the chloroplast. L-glutamate:L-cysteine gamma-ligase (ADP-forming) (EC 6.3.2.2), encoded by ATSah_0_4G31340. Rhea 13285, 13286; KEGG R00894; MetaNetX MNXR100074.